One subsystem of bigg_universe (cdanielmachado/carveme), a genome-scale metabolic model of an organism or community that the file does not name: 165 reactions.
The model file names no subsystems; reactions are grouped by the subsystem or pathway that their identifiers have in BiGG, VMH, KEGG or MetaCyc, so a group may be only a fragment of its pathway.

- (R)-3-Hydroxydecanoyl-[acyl-carrier protein] + Coenzyme A ⇌ Acyl carrier protein + (R)-Hydroxydecanoyl-CoA in the cytosol. 3 Hydroxyacyl ACPCoA Transacylase, no gene assigned.
- (R)-3-Hydroxydodecanoyl-[acyl-carrier protein] + Coenzyme A ⇌ Acyl carrier protein + (R)-3-Hydroxydodecanoyl-CoA in the cytosol. 3 Hydroxyacyl ACPCoA Transacylase, no gene assigned.
- (R)-3-hydroxy-cis-dodec-5-enoyl-[acyl-carrier protein] + Coenzyme A ⇌ Acyl carrier protein + (R)-Hydroxydodecanoyl-5-en-CoA in the cytosol. 3 Hydroxyacyl ACPCoA Transacylase, no gene assigned.
- (R)-3-Hydroxytetradecanoyl-[acyl-carrier protein] + Coenzyme A ⇌ Acyl carrier protein + (R)-3-hydroxytetradecanoyl-coa in the cytosol. 3 Hydroxyacyl ACPCoA Transacylase, no gene assigned.
- (R)-3-hydroxy-cis-myristol-7-eoyl-[acyl-carrier protein] + Coenzyme A ⇌ Acyl carrier protein + (R)-3-hydroxy-cis-myristol-7-eoyl-CoA in the cytosol. 3 Hydroxyacyl ACPCoA Transacylase, no gene assigned.
- (R)-3-Hydroxyhexanoyl-[acyl-carrier protein] + Coenzyme A ⇌ Acyl carrier protein + (R)-Hydroxyhexanoyl-CoA in the cytosol. 3 Hydroxyacyl ACPCoA Transacylase, no gene assigned.
- (R)-3-Hydroxyoctanoyl-[acyl-carrier protein] + Coenzyme A ⇌ Acyl carrier protein + (R)-Hydroxyoctanoyl-CoA in the cytosol. 3 Hydroxyacyl ACPCoA Transacylase, no gene assigned.
- 3 hydroxyoctanoic acid + ATP + Coenzyme A ⇌ (R)-Hydroxyoctanoyl-CoA + AMP + Diphosphate in the cytosol. R 3 Hydroxyacid Acyl CoA Synthetase  C80, no gene assigned.
- C8:0-Medium-chain length Polyhydroxyalkanoate. + Coenzyme A ⇌ (R)-Hydroxyoctanoyl-CoA + Medium-chain length Polyhydroxyalkanoate growing. in the cytosol. DPHAPC80, no gene assigned.
- Pre existent Polyhydroxyalkanoate granule + (R)-Hydroxyoctanoyl-CoA ⇌ C80 Medium chain length aliphatic Polyhydroxyalkanoate + Coenzyme A in the cytosol. Poly  3 hydroxyalkanoate  polymerase, no gene assigned.
- C80 Medium chain length aliphatic Polyhydroxyalkanoate + H2O ⇌ Pre existent Polyhydroxyalkanoate granule + 3 hydroxyoctanoic acid + H+ in the cytosol. Poly 3 hydroxyalkanoate depolymerase  C80, no gene assigned.
- C100 Medium chain length aliphatic Polyhydroxyalkanote + H2O ⇌ Pre existent Polyhydroxyalkanoate granule + 3 hydroxydecanoic acid + H+ in the cytosol. Poly 3 hydroxyalkanoate depolymerase  C100, no gene assigned.
- C101 Medium chain length aliphatic Polyhydroxyalkanote + H2O ⇌ Pre existent Polyhydroxyalkanoate granule + 3 Hydroxy 4Z decenic acid + H+ in the cytosol. Poly 3 hydroxyalkanoate depolymerase  C101, no gene assigned.
- C120 Medium chain length Polyhydroxyalkanoate + H2O ⇌ Pre existent Polyhydroxyalkanoate granule + 3 Hydroxydodecanoic acid + H+ in the cytosol. Poly 3 hydroxyalkanoate depolymerase  C120, no gene assigned.
- C121 Medium chain length Polylydroxyalkanoate + H2O ⇌ Pre existent Polyhydroxyalkanoate granule + 3 Hydroxydodecanoic 5 en acid + H+ in the cytosol. Poly 3 hydroxyalkanoate depolymerase  C121, no gene assigned.
- C121d5 Medium chain length Polyhydroxyalkanoate + H2O ⇌ Pre existent Polyhydroxyalkanoate granule + 3 Hydroxydodecanoic 6 en acid + H+ in the cytosol. Poly 3 hydroxyalkanoate depolymerase  C121d6, no gene assigned.
- C140 Medium chain length Polylydroxyalkanoate + H2O ⇌ Pre existent Polyhydroxyalkanoate granule + 3 Hydroxytetradecanoic acid + H+ in the cytosol. Poly 3 hydroxyalkanoate depolymerase  C140, no gene assigned.
- C141 Medium chain length Polyhydroxyalkanoate + H2O ⇌ Pre existent Polyhydroxyalkanoate granule + 3 hydroxy cis myristol 7 en + H+ in the cytosol. Poly 3 hydroxyalkanoate depolymerase  C141, no gene assigned.
- C141 Medium chain length Polyhydroxyalkanoate cis 5 + H2O ⇌ Pre existent Polyhydroxyalkanoate granule + 3 hydroxy 5Z tetradecenic acid + H+ in the cytosol. Poly 3 hydroxyalkanoate depolymerase  C141, no gene assigned.
- C142 Medium chain length Polyhydroxyalkanoate + H2O ⇌ Pre existent Polyhydroxyalkanoate granule + 3 hydroxy 5Z 8Z tetradecedienic acid + H+ in the cytosol. Poly 3 hydroxyalkanoate depolymerase  C142, no gene assigned.
- C40 Medium chain length aliphatic Polyhydroxyalcanoate + H2O ⇌ Pre existent Polyhydroxyalkanoate granule + (R)-3-Hydroxybutanoate + H+ in the cytosol. Poly 3 hydroxyalkanoate depolymerase  C40, no gene assigned.
- C50 Medium chain length aliphatic Polyhydroxyalkanoate + H2O ⇌ Pre existent Polyhydroxyalkanoate granule + 3 Hydroxypentanoic acid + H+ in the cytosol. Poly 3 hydroxyalkanoate depolymerase  C50, no gene assigned.
- C60 Medium chain length aliphatic Polyhydroxyalkanoate + H2O ⇌ Pre existent Polyhydroxyalkanoate granule + 3 hydroxyhexanoic acid + H+ in the cytosol. Poly 3 hydroxyalkanoate depolymerase  C60, no gene assigned.
- C70 Medium chain length aliphatic Polyhydroxyalkanoate + H2O ⇌ Pre existent Polyhydroxyalkanoate granule + 3 hydroxyheptanoic acid + H+ in the cytosol. Poly 3 hydroxyalkanoate depolymerase  C70, no gene assigned.
- C90 Medium chain length aliphatic Polyhydroxyalkanoate + H2O ⇌ Pre existent Polyhydroxyalkanoate granule + 3 hydroxynonanoic acid + H+ in the cytosol. Poly 3 hydroxyalkanoate depolymerase  C90, no gene assigned.
- C100 Medium chain length phenyl Polyhydroxyalkanoate + H2O ⇌ Pre existent Polyhydroxyalkanoate granule + 3 Hydroxy 10 phenyldecanoic acid + H+ in the cytosol. Poly 3 hydroxyalkanoate depolymerase  Phenyl C100, no gene assigned.
- C40 Medium chain length phenyl Polyhydroxyalkanoate + H2O ⇌ Pre existent Polyhydroxyalkanoate granule + 3 Hydroxyphenylbutanoic acid + H+ in the cytosol. Poly 3 hydroxyalkanoate depolymerase  Phenyl C40, no gene assigned.
- C50 Medium chaing length phenyl Polyhydroxyalkanoate + H2O ⇌ Pre existent Polyhydroxyalkanoate granule + 3 Hydroxy 5 phenylpentanoic acic + H+ in the cytosol. Poly 3 hydroxyalkanoate depolymerase  Phenyl C50, no gene assigned.
- C60 Medium chaing length phenyl Polyhydroxyalkanoate + H2O ⇌ Pre existent Polyhydroxyalkanoate granule + 3 Hydroxy 6 phenylhexanoic acid + H+ in the cytosol. Poly 3 hydroxyalkanoate depolymerase  Phenyl C60, no gene assigned.
- C70 Medium chain length phenyl Polyhydroxyalkanoate + H2O ⇌ Pre existent Polyhydroxyalkanoate granule + 3 Hydroxy 7 phenylheptanoic acid + H+ in the cytosol. Poly 3 hydroxyalkanoate depolymerase  Phenyl C70, no gene assigned.
- C80 Medium chain length phenyl Polyhydroxyalkanoate + H2O ⇌ Pre existent Polyhydroxyalkanoate granule + 3 Hydroxy 8 phenyloctanoic acid + H+ in the cytosol. Poly 3 hydroxyalkanoate depolymerase  Phenyl C80, no gene assigned.
- C90 Medium chain length phenyl Polyhydroxyalkanoate + H2O ⇌ Pre existent Polyhydroxyalkanoate granule + 3 Hydroxy 9 phenylnonanoic acid + H+ in the cytosol. Poly 3 hydroxyalkanoate depolymerase  Phenyl C90, no gene assigned.
- C40 Medium chain length acetylthio Polyhydroxyalkanoate + H2O ⇌ Pre existent Polyhydroxyalkanoate granule + 3 Hydroxy 4 acetylthiobutanoic acid + H+ in the cytosol. Poly 3 hydroxyalkanoate depolymerase  Acetylthio C40, no gene assigned.
- C60 Medium chain length acetylthio Polyhydroxyalkanoate + H2O ⇌ Pre existent Polyhydroxyalkanoate granule + 3 Hydroxy 6acetylthiohexanoic acid + H+ in the cytosol. Poly 3 hydroxyalkanoate depolymerase  Acetylthio C60, no gene assigned.
- Pre existent Polyhydroxyalkanoate granule + (R)-Hydroxydecanoyl-CoA ⇌ C100 Medium chain length aliphatic Polyhydroxyalkanote + Coenzyme A in the cytosol. Poly  3 hydroxyalkanoate  polymerase, no gene assigned.
- Pre existent Polyhydroxyalkanoate granule + 3 Hydroxy 4Z decenoyl CoA ⇌ C101 Medium chain length aliphatic Polyhydroxyalkanote + Coenzyme A in the cytosol. Poly  3 hydroxyalkanoate  polymerase, no gene assigned.
- Pre existent Polyhydroxyalkanoate granule + (R)-3-Hydroxydodecanoyl-CoA ⇌ C120 Medium chain length Polyhydroxyalkanoate + Coenzyme A in the cytosol. Poly  3 hydroxyalkanoate  polymerase, no gene assigned.
- Pre existent Polyhydroxyalkanoate granule + (R)-Hydroxydodecanoyl-5-en-CoA ⇌ C121 Medium chain length Polylydroxyalkanoate + Coenzyme A in the cytosol. Poly  3 hydroxyalkanoate  polymerase, no gene assigned.
- Pre existent Polyhydroxyalkanoate granule + 3 hydroxy 6Z dodedecenyl CoA ⇌ C121d5 Medium chain length Polyhydroxyalkanoate + Coenzyme A in the cytosol. Poly  3 hydroxyalkanoate  polymerase, no gene assigned.
- Pre existent Polyhydroxyalkanoate granule + (R)-3-hydroxytetradecanoyl-coa ⇌ C140 Medium chain length Polylydroxyalkanoate + Coenzyme A in the cytosol. Poly  3 hydroxyalkanoate  polymerase, no gene assigned.
- Pre existent Polyhydroxyalkanoate granule + (R)-3-hydroxy-cis-myristol-7-eoyl-CoA ⇌ C141 Medium chain length Polyhydroxyalkanoate + Coenzyme A in the cytosol. Poly  3 hydroxyalkanoate  polymerase, no gene assigned.
- Pre existent Polyhydroxyalkanoate granule + 3 hydroxy 5Z tetradecenyl CoA ⇌ C141 Medium chain length Polyhydroxyalkanoate cis 5 + Coenzyme A in the cytosol. Poly  3 hydroxyalkanoate  polymerase, no gene assigned.
- Pre existent Polyhydroxyalkanoate granule + 3 hydroxy 5Z 8Z tetradecedienyl CoA ⇌ C142 Medium chain length Polyhydroxyalkanoate + Coenzyme A in the cytosol. Poly  3 hydroxyalkanoate  polymerase, no gene assigned.
- Pre existent Polyhydroxyalkanoate granule + (R)-Hydroxyhexanoyl-CoA ⇌ C60 Medium chain length aliphatic Polyhydroxyalkanoate + Coenzyme A in the cytosol. Poly  3 hydroxyalkanoate  polymerase, no gene assigned.
- (R)-3-Hydroxybutyryl-CoA + Pre existent Polyhydroxyalkanoate granule ⇌ C40 Medium chain length aliphatic Polyhydroxyalcanoate + Coenzyme A in the cytosol. Poly  3 hydroxyalkanoate  polymerase  R 3 Hydroxybutanoyl CoA, no gene assigned.
- Pre existent Polyhydroxyalkanoate granule + 3 Hydroxpypentoyl CoA ⇌ C50 Medium chain length aliphatic Polyhydroxyalkanoate + Coenzyme A in the cytosol. Poly  3 hydroxyalkanoate  polymerase  R 3 Hydroxypentanoyl CoA, no gene assigned.
- Pre existent Polyhydroxyalkanoate granule + 3 Hydroxyheptanoyl CoA ⇌ C70 Medium chain length aliphatic Polyhydroxyalkanoate + Coenzyme A in the cytosol. Poly  3 hydroxyalkanoate  polymerase  R 3 Hydroxyheptanoyl CoA, no gene assigned.
- Pre existent Polyhydroxyalkanoate granule + 3 Hydroxynonanoyl CoA ⇌ C90 Medium chain length aliphatic Polyhydroxyalkanoate + Coenzyme A in the cytosol. Poly  3 hydroxyalkanoate  polymerase  R 3 Hydroxynonanoyl CoA, no gene assigned.
- Pre existent Polyhydroxyalkanoate granule + 3 Hydroxyphenyldecanoyl CoA ⇌ C100 Medium chain length phenyl Polyhydroxyalkanoate + Coenzyme A in the cytosol. Poly  3 hydroxyalkanoate  polymerase  R 3 Hydroxyphenyldecanoyl CoA, no gene assigned.
- Pre existent Polyhydroxyalkanoate granule + 3 Hydroxyphenylbutanoyl CoA ⇌ C40 Medium chain length phenyl Polyhydroxyalkanoate + Coenzyme A in the cytosol. Poly  3 hydroxyalkanoate  polymerase  R 3 Hydroxyphenylbutyryl CoA, no gene assigned.
- Pre existent Polyhydroxyalkanoate granule + 3 Hydroxyphenylpentanoyl CoA ⇌ C50 Medium chaing length phenyl Polyhydroxyalkanoate + Coenzyme A in the cytosol. Poly  3 hydroxyalkanoate  polymerase  R 3 Hydroxyphenylpentanoyl CoA, no gene assigned.
- Pre existent Polyhydroxyalkanoate granule + 3 Hydroxyphenylhexanoyl CoA ⇌ C60 Medium chaing length phenyl Polyhydroxyalkanoate + Coenzyme A in the cytosol. Poly  3 hydroxyalkanoate  polymerase  R 3 Hydroxyphenylhexanoyl CoA, no gene assigned.
- Pre existent Polyhydroxyalkanoate granule + 3 Hydroxyphenylheptanoyl CoA ⇌ C70 Medium chain length phenyl Polyhydroxyalkanoate + Coenzyme A in the cytosol. Poly  3 hydroxyalkanoate  polymerase  R 3 Hydroxyphenylheptanoyl CoA, no gene assigned.
- Pre existent Polyhydroxyalkanoate granule + 3 Hydroxyphenyloctanoyl CoA ⇌ C80 Medium chain length phenyl Polyhydroxyalkanoate + Coenzyme A in the cytosol. Poly  3 hydroxyalkanoate  polymerase  R 3 Hydroxyphenyloctanoyl CoA, no gene assigned.
- Pre existent Polyhydroxyalkanoate granule + 3 Hydroxyphenylnonanoyl CoA ⇌ C90 Medium chain length phenyl Polyhydroxyalkanoate + Coenzyme A in the cytosol. Poly  3 hydroxyalkanoate  polymerase  R 3 Hydroxyphenylnonanoyl CoA, no gene assigned.
- Pre existent Polyhydroxyalkanoate granule + 3 Hydroxy 4 acetylthiobutanyl CoA ⇌ C40 Medium chain length acetylthio Polyhydroxyalkanoate + Coenzyme A in the cytosol. Poly  3 hydroxyalkanoate  polymerase  R 3 Hydroxyacetylthiobutanoyl CoA, no gene assigned.
- Pre existent Polyhydroxyalkanoate granule + 3 Hydroxy 6 acetylthiohexanoyl CoA ⇌ C60 Medium chain length acetylthio Polyhydroxyalkanoate + Coenzyme A in the cytosol. Poly  3 hydroxyalkanoate  polymerase  R 3 Hydroxyacetylthiohexanoyl CoA, no gene assigned.
- 3 Hydroxy 6acetylthiohexanoic acid + ATP + Coenzyme A ⇌ 3 Hydroxy 6 acetylthiohexanoyl CoA + AMP + Diphosphate in the cytosol. R 3 Hydroxyacid Acyl CoA Synthetase  Acetylthio C60, no gene assigned.
- 3 Hydroxy 6 acetylthiohexanoyl CoA ⇌ 6 acetylthiohex 2 enoyl CoA + H2O in the cytosol. 3 hydroxyacyl Coa dehydratase   3R  3 hydroxy 6 acetylthiohexanoyl CoA, no gene assigned.
- 3 Hydroxy 6 acetylthiohexanoyl CoA + H2O ⇌ 3 Hydroxy 6acetylthiohexanoic acid + Coenzyme A + H+ in the cytosol. R hydroxy acetylthio acyl CoA thioesterase  Acetylthio C60, no gene assigned.
- 3 Oxo 6 acetylthiohexanoyl CoA + H+ + Nicotinamide adenine dinucleotide phosphate - reduced ⇌ 3 Hydroxy 6 acetylthiohexanoyl CoA + Nicotinamide adenine dinucleotide phosphate in the cytosol. R  Hydroxyacyl CoANADP oxidoreductase, no gene assigned.
- 3 Hydroxy 4 acetylthiobutanoic acid + ATP + Coenzyme A ⇌ 3 Hydroxy 4 acetylthiobutanyl CoA + AMP + Diphosphate in the cytosol. R 3 Hydroxyacid Acyl CoA Synthetase  Acetylthio C40, no gene assigned.
- 3 Hydroxy 4 acetylthiobutanyl CoA ⇌ 4 acetylthiobut 2 enoyl CoA + H2O in the cytosol. 3 hydroxyacyl Coa dehydratase   3R  3 hydroxy 4 acetylthiobutanoyl CoA, no gene assigned.
- 3 Hydroxy 4 acetylthiobutanyl CoA + H2O ⇌ 3 Hydroxy 4 acetylthiobutanoic acid + Coenzyme A + H+ in the cytosol. R hydroxy acetylthio acyl CoA thioesterase  Acetylthio C40, no gene assigned.
- 3 Hydroxy 9 phenylnonanoic acid + ATP + Coenzyme A ⇌ 3 Hydroxyphenylnonanoyl CoA + AMP + Diphosphate in the cytosol. R 3 Hydroxyacid Acyl CoA Synthetase  Phenyl C90, no gene assigned.
- 3 Hydroxyphenylnonanoyl CoA ⇌ H2O + Phenyl nona 2 enoyl CoA in the cytosol. 3 hydroxyacyl Coa dehydratase   3R  3 hydroxyphenylnonanoyl CoA, no gene assigned.
- 3 Hydroxyphenylnonanoyl CoA + H2O ⇌ 3 Hydroxy 9 phenylnonanoic acid + Coenzyme A + H+ in the cytosol. R hydroxy phenyl acyl CoA thioesterase  Phenyl C90, no gene assigned.
- 3 Oxophenylnonanoyl CoA + H+ + Nicotinamide adenine dinucleotide phosphate - reduced ⇌ 3 Hydroxyphenylnonanoyl CoA + Nicotinamide adenine dinucleotide phosphate in the cytosol. R  Hydroxyacyl CoANADP oxidoreductase, no gene assigned.
- 3 Hydroxy 8 phenyloctanoic acid + ATP + Coenzyme A ⇌ 3 Hydroxyphenyloctanoyl CoA + AMP + Diphosphate in the cytosol. R 3 Hydroxyacid Acyl CoA Synthetase  Phenyl C80, no gene assigned.
- 3 Hydroxyphenyloctanoyl CoA ⇌ H2O + Phenyl octa 2 enoyl CoA in the cytosol. 3 hydroxyacyl Coa dehydratase   3R  3 hydroxyphenyloctanoyl CoA, no gene assigned.
- 3 Hydroxyphenyloctanoyl CoA + H2O ⇌ 3 Hydroxy 8 phenyloctanoic acid + Coenzyme A + H+ in the cytosol. R hydroxy phenyl acyl CoA thioesterase  Phenyl C80, no gene assigned.
- 3 Oxophenyloctanoyl CoA + H+ + Nicotinamide adenine dinucleotide phosphate - reduced ⇌ 3 Hydroxyphenyloctanoyl CoA + Nicotinamide adenine dinucleotide phosphate in the cytosol. R  Hydroxyacyl CoANADP oxidoreductase, no gene assigned.
- 3 Hydroxy 7 phenylheptanoic acid + ATP + Coenzyme A ⇌ 3 Hydroxyphenylheptanoyl CoA + AMP + Diphosphate in the cytosol. R 3 Hydroxyacid Acyl CoA Synthetase  Phenyl C70, no gene assigned.
- 3 Hydroxyphenylheptanoyl CoA ⇌ H2O + Phenyl hepta 2 enoyl CoA in the cytosol. 3 hydroxyacyl Coa dehydratase   3R  3 hydroxyphenylheptanoyl CoA, no gene assigned.
- 3 Hydroxyphenylheptanoyl CoA + H2O ⇌ 3 Hydroxy 7 phenylheptanoic acid + Coenzyme A + H+ in the cytosol. R hydroxy phenyl acyl CoA thioesterase  Phenyl C70, no gene assigned.
- 3 Oxophenylheptanoyl CoA + H+ + Nicotinamide adenine dinucleotide phosphate - reduced ⇌ 3 Hydroxyphenylheptanoyl CoA + Nicotinamide adenine dinucleotide phosphate in the cytosol. R  Hydroxyacyl CoANADP oxidoreductase, no gene assigned.
- 3 Hydroxy 6 phenylhexanoic acid + ATP + Coenzyme A ⇌ 3 Hydroxyphenylhexanoyl CoA + AMP + Diphosphate in the cytosol. R 3 Hydroxyacid Acyl CoA Synthetase  Phenyl C60, no gene assigned.
- 3 Hydroxyphenylhexanoyl CoA ⇌ H2O + Phenyl hexa 2 enoyl CoA in the cytosol. 3 hydroxyacyl Coa dehydratase   3R  3 hydroxyphenylhexanoyl CoA, no gene assigned.
- 3 Hydroxyphenylhexanoyl CoA + H2O ⇌ 3 Hydroxy 6 phenylhexanoic acid + Coenzyme A + H+ in the cytosol. R hydroxy phenyl acyl CoA thioesterase  Phenyl C60, no gene assigned.
- 3 Oxophenylhexanoyl CoA + H+ + Nicotinamide adenine dinucleotide phosphate - reduced ⇌ 3 Hydroxyphenylhexanoyl CoA + Nicotinamide adenine dinucleotide phosphate in the cytosol. R  Hydroxyacyl CoANADP oxidoreductase, no gene assigned.
- 3 Hydroxy 5 phenylpentanoic acic + ATP + Coenzyme A ⇌ 3 Hydroxyphenylpentanoyl CoA + AMP + Diphosphate in the cytosol. R 3 Hydroxyacid Acyl CoA Synthetase  Phenyl C50, no gene assigned.
- 3 Hydroxyphenylpentanoyl CoA ⇌ H2O + Phenyl pent 2 enoyl CoA in the cytosol. 3 hydroxyacyl Coa dehydratase   3R  3 hydroxyphenylpentanoyl CoA, no gene assigned.
- 3 Hydroxyphenylpentanoyl CoA + H2O ⇌ 3 Hydroxy 5 phenylpentanoic acic + Coenzyme A + H+ in the cytosol. R hydroxy phenyl acyl CoA thioesterase  Phenyl C50, no gene assigned.
- 3 Oxophenylpentanoyl CoA + H+ + Nicotinamide adenine dinucleotide phosphate - reduced ⇌ 3 Hydroxyphenylpentanoyl CoA + Nicotinamide adenine dinucleotide phosphate in the cytosol. R  Hydroxyacyl CoANADP oxidoreductase, no gene assigned.
- 3 Hydroxyphenylbutanoic acid + ATP + Coenzyme A ⇌ 3 Hydroxyphenylbutanoyl CoA + AMP + Diphosphate in the cytosol. R 3 Hydroxyacid Acyl CoA Synthetase  Phenyl C40, no gene assigned.
- 3 Hydroxyphenylbutanoyl CoA ⇌ H2O + 4 Phenyl but 2 enoyl CoA in the cytosol. 3 hydroxyacyl Coa dehydratase   3R  3 hydroxyphenylbutanoyl CoA, no gene assigned.
- 3 Hydroxyphenylbutanoyl CoA + H2O ⇌ 3 Hydroxyphenylbutanoic acid + Coenzyme A + H+ in the cytosol. R hydroxy phenyl acyl CoA thioesterase  Phenyl C40, no gene assigned.
- 3 Oxophenylbutanoyl CoA + H+ + Nicotinamide adenine dinucleotide phosphate - reduced ⇌ 3 Hydroxyphenylbutanoyl CoA + Nicotinamide adenine dinucleotide phosphate in the cytosol. R  Hydroxyacyl CoANADP oxidoreductase, no gene assigned.
- 3 Hydroxy 10 phenyldecanoic acid + ATP + Coenzyme A ⇌ 3 Hydroxyphenyldecanoyl CoA + AMP + Diphosphate in the cytosol. R 3 Hydroxyacid Acyl CoA Synthetase  Phenyl C100, no gene assigned.
- 3 Hydroxyphenyldecanoyl CoA ⇌ H2O + Phenyl deca 2 enoyl CoA in the cytosol. 3 hydroxyacyl Coa dehydratase   3R  3 hydroxyphenyldecanoyl CoA, no gene assigned.
- 3 Hydroxyphenyldecanoyl CoA + H2O ⇌ 3 Hydroxy 10 phenyldecanoic acid + Coenzyme A + H+ in the cytosol. R hydroxy phenyl acyl CoA thioesterase  Phenyl C100, no gene assigned.
- 3 Oxophenyldecanoyl CoA + H+ + Nicotinamide adenine dinucleotide phosphate - reduced ⇌ 3 Hydroxyphenyldecanoyl CoA + Nicotinamide adenine dinucleotide phosphate in the cytosol. R  Hydroxyacyl CoANADP oxidoreductase, no gene assigned.
- 3 hydroxynonanoic acid + ATP + Coenzyme A ⇌ 3 Hydroxynonanoyl CoA + AMP + Diphosphate in the cytosol. R 3 Hydroxyacid Acyl CoA Synthetase  C90, no gene assigned.
- 3 Hydroxynonanoyl CoA ⇌ H2O + Nona 2 enoyl CoA in the cytosol. 3 hydroxyacyl Coa dehydratase   3R  3 hydroxynonanoyl CoA, no gene assigned.
- 3 Hydroxynonanoyl CoA + H2O ⇌ 3 hydroxynonanoic acid + Coenzyme A + H+ in the cytosol. R hydroxy acyl CoA thioesterase  C90, no gene assigned.
- 3 Oxononanoyl CoA + H+ + Nicotinamide adenine dinucleotide phosphate - reduced ⇌ 3 Hydroxynonanoyl CoA + Nicotinamide adenine dinucleotide phosphate in the cytosol. 3R  3 Hydroxyacyl CoANADP oxidoreductase, no gene assigned.
- 3 hydroxyheptanoic acid + ATP + Coenzyme A ⇌ 3 Hydroxyheptanoyl CoA + AMP + Diphosphate in the cytosol. R 3 Hydroxyacid Acyl CoA Synthetase  C70, no gene assigned.
- 3 Hydroxyheptanoyl CoA ⇌ H2O + Hep 2 enoyl CoA in the cytosol. 3 hydroxyacyl Coa dehydratase   3R  3 hydroxyheptanoyl CoA, no gene assigned.
- 3 Hydroxyheptanoyl CoA + H2O ⇌ 3 hydroxyheptanoic acid + Coenzyme A + H+ in the cytosol. R hydroxy acyl CoA thioesterase  C70, no gene assigned.
- 3 oxoheptanoyl CoA + H+ + Nicotinamide adenine dinucleotide phosphate - reduced ⇌ 3 Hydroxyheptanoyl CoA + Nicotinamide adenine dinucleotide phosphate in the cytosol. 3R  3 Hydroxyacyl CoANADP oxidoreductase, no gene assigned.
- 3 hydroxyhexanoic acid + ATP + Coenzyme A ⇌ (R)-Hydroxyhexanoyl-CoA + AMP + Diphosphate in the cytosol. R 3 Hydroxyacid Acyl CoA Synthetase  C60, no gene assigned.
- C6:0-Medium-chain length Polyhydroxyalkanoate + Coenzyme A ⇌ (R)-Hydroxyhexanoyl-CoA + Medium-chain length Polyhydroxyalkanoate growing. in the cytosol. DPHAPC60, no gene assigned.
- (R)-Hydroxyhexanoyl-CoA + Medium-chain length Polyhydroxyalkanoate growing. ⇌ C6:0-Medium-chain length Polyhydroxyalkanoate + Coenzyme A in the cytosol. PHAPC60, no gene assigned.
- C10:0-Medium-chain length Polyhydroxyalkanoate. + C12:0-Medium-chain length Polyhydroxyalkanoate. + C6:0-Medium-chain length Polyhydroxyalkanoate + C8:0-Medium-chain length Polyhydroxyalkanoate. ⇌ Medium-chain length Polyhydroxyalkanoate (Total) in the cytosol. PHA, no gene assigned.
- (R)-Hydroxyhexanoyl-CoA ⇌ H2O + Trans-Hex-2-enoyl-CoA in the cytosol. 3 hydroxyacyl Coa dehydratase   3R  3 hydroxyhexanoyl CoA, no gene assigned.
- (R)-Hydroxyhexanoyl-CoA + H2O ⇌ 3 hydroxyhexanoic acid + Coenzyme A + H+ in the cytosol. R hydroxy acyl CoA thioesterase  C60, no gene assigned.
- 3-Oxohexanoyl-CoA + H+ + Nicotinamide adenine dinucleotide phosphate - reduced ⇌ (R)-Hydroxyhexanoyl-CoA + Nicotinamide adenine dinucleotide phosphate in the cytosol. 3R  3 Hydroxyacyl CoANADP oxidoreductase (EC 1.1.1.36), no gene assigned.
- C10:0-Medium-chain length Polyhydroxyalkanoate. + Coenzyme A ⇌ (R)-Hydroxydecanoyl-CoA + Medium-chain length Polyhydroxyalkanoate growing. in the cytosol. DPHAPC100, no gene assigned.
- 3 hydroxydecanoic acid + ATP + Coenzyme A ⇌ (R)-Hydroxydecanoyl-CoA + AMP + Diphosphate in the cytosol. R 3 Hydroxyacid Acyl CoA Synthetase  C100, no gene assigned.
- (R)-Hydroxydecanoyl-CoA + Medium-chain length Polyhydroxyalkanoate growing. ⇌ C10:0-Medium-chain length Polyhydroxyalkanoate. + Coenzyme A in the cytosol. PHAPC100, no gene assigned.
- (R)-Hydroxydecanoyl-CoA ⇌ Trans-Dec-2-enoyl-CoA + H2O in the cytosol. 3 hydroxyacyl Coa dehydratase   3R  3 hydroxydecanoyl CoA, no gene assigned.
- (R)-Hydroxydecanoyl-CoA + H2O ⇌ 3 hydroxydecanoic acid + Coenzyme A + H+ in the cytosol. R hydroxy acyl CoA thioesterase  C100, no gene assigned.
- 3-Oxodecanoyl-CoA + H+ + Nicotinamide adenine dinucleotide phosphate - reduced ⇌ (R)-Hydroxydecanoyl-CoA + Nicotinamide adenine dinucleotide phosphate in the cytosol. 3R  3 Hydroxyacyl CoANADP oxidoreductase (EC 1.1.1.36), no gene assigned.
- C12:0-Medium-chain length Polyhydroxyalkanoate. + Coenzyme A ⇌ (R)-3-Hydroxydodecanoyl-CoA + Medium-chain length Polyhydroxyalkanoate growing. in the cytosol. DPHAPC120, no gene assigned.
- 3 Hydroxydodecanoic acid + ATP + Coenzyme A ⇌ (R)-3-Hydroxydodecanoyl-CoA + AMP + Diphosphate in the cytosol. R 3 Hydroxyacid Acyl CoA Synthetase  C120, no gene assigned.
- (R)-3-Hydroxydodecanoyl-CoA + Medium-chain length Polyhydroxyalkanoate growing. ⇌ C12:0-Medium-chain length Polyhydroxyalkanoate. + Coenzyme A in the cytosol. PHAPC120, no gene assigned.
- (R)-3-Hydroxydodecanoyl-CoA ⇌ Trans-Dodec-2-enoyl-CoA + H2O in the cytosol. 3 hydroxyacyl Coa dehydratase   3R  3 hydroxydodecanoyl CoA, no gene assigned.
- (R)-3-Hydroxydodecanoyl-CoA + H2O ⇌ 3 Hydroxydodecanoic acid + Coenzyme A + H+ in the cytosol. R hydroxy acyl CoA thioesterase  C120, no gene assigned.
- 3-Oxododecanoyl-CoA + H+ + Nicotinamide adenine dinucleotide phosphate - reduced ⇌ (R)-3-Hydroxydodecanoyl-CoA + Nicotinamide adenine dinucleotide phosphate in the cytosol. R  Hydroxyacyl CoANADP oxidoreductase, no gene assigned.
- C12:1-Medium-chain length Polyhydroxyalkanoate. + Coenzyme A ⇌ (R)-Hydroxydodecanoyl-5-en-CoA + Medium-chain length Polyhydroxyalkanoate growing. in the cytosol. DPHAPC121, no gene assigned.
- 3 Hydroxydodecanoic 5 en acid + ATP + Coenzyme A ⇌ (R)-Hydroxydodecanoyl-5-en-CoA + AMP + Diphosphate in the cytosol. R 3 Hydroxyacid Acyl CoA Synthetase  C121, no gene assigned.
- (R)-Hydroxydodecanoyl-5-en-CoA + Medium-chain length Polyhydroxyalkanoate growing. ⇌ C12:1-Medium-chain length Polyhydroxyalkanoate. + Coenzyme A in the cytosol. PHAPC121, no gene assigned.
- (R)-Hydroxydodecanoyl-5-en-CoA ⇌ Trans cis dodedeca 2 5 dienoyl CoA + H2O in the cytosol. 3 hydroxyacyl Coa dehydratase   3R  3 hydroxy  5Z  dodedecenyl CoA, no gene assigned.
- (R)-Hydroxydodecanoyl-5-en-CoA + H2O ⇌ 3 Hydroxydodecanoic 5 en acid + Coenzyme A + H+ in the cytosol. R hydroxy acyl CoA thioesterase  C121, no gene assigned.
- 3 oxo 5Z dodedecenyl CoA + H+ + Nicotinamide adenine dinucleotide phosphate - reduced ⇌ (R)-Hydroxydodecanoyl-5-en-CoA + Nicotinamide adenine dinucleotide phosphate in the cytosol. R  Hydroxyacyl CoANADP oxidoreductase, no gene assigned.
- C14:0-Medium-chain length Polyhydroxyalkanoate. + Coenzyme A ⇌ (R)-3-hydroxytetradecanoyl-coa + Medium-chain length Polyhydroxyalkanoate growing. in the cytosol. DPHAPC140, no gene assigned.
- 3 Hydroxytetradecanoic acid + ATP + Coenzyme A ⇌ (R)-3-hydroxytetradecanoyl-coa + AMP + Diphosphate in the cytosol. R 3 Hydroxyacid Acyl CoA Synthetase  C140, no gene assigned.
- (R)-3-hydroxytetradecanoyl-coa + Medium-chain length Polyhydroxyalkanoate growing. ⇌ C14:0-Medium-chain length Polyhydroxyalkanoate. + Coenzyme A in the cytosol. PHAPC140, no gene assigned.
- (R)-3-hydroxytetradecanoyl-coa ⇌ H2O + Trans-Tetradec-2-enoyl-CoA in the cytosol. 3 hydroxyacyl Coa dehydratase   3R  3 hydroxytetradecanoyl CoA, no gene assigned.
- (R)-3-hydroxytetradecanoyl-coa + H2O ⇌ 3 Hydroxytetradecanoic acid + Coenzyme A + H+ in the cytosol. R hydroxy acyl CoA thioesterase  C140, no gene assigned.
- 3-Oxotetradecanoyl-CoA + H+ + Nicotinamide adenine dinucleotide phosphate - reduced ⇌ (R)-3-hydroxytetradecanoyl-coa + Nicotinamide adenine dinucleotide phosphate in the cytosol. 3R  3 Hydroxyacyl CoANADP oxidoreductase (EC 1.1.1.36), no gene assigned.
- C14:1-Medium-chain length Polyhydroxyalkanoate. + Coenzyme A ⇌ (R)-3-hydroxy-cis-myristol-7-eoyl-CoA + Medium-chain length Polyhydroxyalkanoate growing. in the cytosol. DPHAPC141, no gene assigned.
- 3 hydroxy cis myristol 7 en + ATP + Coenzyme A ⇌ (R)-3-hydroxy-cis-myristol-7-eoyl-CoA + AMP + Diphosphate in the cytosol. R 3 Hydroxyacid Acyl CoA Synthetase  C141, no gene assigned.
- (R)-3-hydroxy-cis-myristol-7-eoyl-CoA + Medium-chain length Polyhydroxyalkanoate growing. ⇌ C14:1-Medium-chain length Polyhydroxyalkanoate. + Coenzyme A in the cytosol. PHAPC141, no gene assigned.
- (R)-3-hydroxy-cis-myristol-7-eoyl-CoA ⇌ H2O + Trans cis tetradeca 2 7 dienoyl CoA in the cytosol. 3 hydroxyacyl Coa dehydratase   3R  3 hydroxy  7Z  tetradecenyl CoA, no gene assigned.
- (R)-3-hydroxy-cis-myristol-7-eoyl-CoA + H2O ⇌ 3 hydroxy cis myristol 7 en + Coenzyme A + H+ in the cytosol. R hydroxy acyl CoA thioesterase  C141, no gene assigned.
- 3 oxo 7Z tetradecenyl CoA + H+ + Nicotinamide adenine dinucleotide phosphate - reduced ⇌ (R)-3-hydroxy-cis-myristol-7-eoyl-CoA + Nicotinamide adenine dinucleotide phosphate in the cytosol. R  Hydroxyacyl CoANADP oxidoreductase, no gene assigned.
- (R)-Hydroxyoctanoyl-CoA + Medium-chain length Polyhydroxyalkanoate growing. ⇌ C8:0-Medium-chain length Polyhydroxyalkanoate. + Coenzyme A in the cytosol. PHAPC80, no gene assigned.
- 3 Hydroxypentanoic acid + ATP + Coenzyme A ⇌ 3 Hydroxpypentoyl CoA + AMP + Diphosphate in the cytosol. R 3 Hydroxyacid Acyl CoA Synthetase  C50, no gene assigned.
- 3 Hydroxpypentoyl CoA ⇌ H2O + Pent-2-enoyl-CoA in the cytosol. 3 hydroxyacyl Coa dehydratase   3R  3 hydroxypentanoyl CoA, no gene assigned.
- 3 Hydroxpypentoyl CoA + H2O ⇌ 3 Hydroxypentanoic acid + Coenzyme A + H+ in the cytosol. R hydroxy acyl CoA thioesterase  C50, no gene assigned.
- ATP + (R)-3-Hydroxybutanoate + Coenzyme A ⇌ (R)-3-Hydroxybutyryl-CoA + AMP + Diphosphate in the cytosol. R 3 Hydroxyacid Acyl CoA Synthetase  C40, no gene assigned.
- 3 hydroxy 5Z 8Z tetradecedienic acid + ATP + Coenzyme A ⇌ 3 hydroxy 5Z 8Z tetradecedienyl CoA + AMP + Diphosphate in the cytosol. R 3 Hydroxyacid Acyl CoA Synthetase  C142, no gene assigned.
- 3 hydroxy 5Z 8Z tetradecedienyl CoA ⇌ H2O + Trans cis cis tetradec 2 5 8 trienoyl CoA in the cytosol. 3 hydroxyacyl Coa dehydratase   3R  3 hydroxy 5Z 8Z  tetradecedienyl CoA, no gene assigned.
- 3 hydroxy 5Z 8Z tetradecedienyl CoA + H2O ⇌ 3 hydroxy 5Z 8Z tetradecedienic acid + Coenzyme A + H+ in the cytosol. R hydroxy acyl CoA thioesterase  C142, no gene assigned.
- 3 oxo 5Z 8Z tetradec dienyl CoA + H+ + Nicotinamide adenine dinucleotide phosphate - reduced ⇌ 3 hydroxy 5Z 8Z tetradecedienyl CoA + Nicotinamide adenine dinucleotide phosphate in the cytosol. R  Hydroxyacyl CoANADP oxidoreductase, no gene assigned.
- 3 hydroxy 5Z tetradecenic acid + ATP + Coenzyme A ⇌ 3 hydroxy 5Z tetradecenyl CoA + AMP + Diphosphate in the cytosol. R 3 Hydroxyacid Acyl CoA Synthetase  C141, no gene assigned.
- 3 hydroxy 5Z tetradecenyl CoA ⇌ H2O + Trans cis tetradeca 2 5 dienoyl CoA in the cytosol. 3 hydroxyacyl Coa dehydratase   3R  3 hydroxy  5Z  tetradecenyl CoA, no gene assigned.
- 3 hydroxy 5Z tetradecenyl CoA + H2O ⇌ 3 hydroxy 5Z tetradecenic acid + Coenzyme A + H+ in the cytosol. R hydroxy acyl CoA thioesterase  C141, no gene assigned.
- 3 oxo 5Z tetradecenyl CoA + H+ + Nicotinamide adenine dinucleotide phosphate - reduced ⇌ 3 hydroxy 5Z tetradecenyl CoA + Nicotinamide adenine dinucleotide phosphate in the cytosol. R  Hydroxyacyl CoANADP oxidoreductase, no gene assigned.
- 3 Hydroxydodecanoic 6 en acid + ATP + Coenzyme A ⇌ 3 hydroxy 6Z dodedecenyl CoA + AMP + Diphosphate in the cytosol. R 3 Hydroxyacid Acyl CoA Synthetase  C121d6, no gene assigned.
- 3 hydroxy 6Z dodedecenyl CoA ⇌ Trans cis dodedec 2 6 dienoyl CoA + H2O in the cytosol. 3 hydroxyacyl Coa dehydratase   R  3 hydroxy  6Z  dodedecenyl CoA, no gene assigned.
- 3 hydroxy 6Z dodedecenyl CoA + H2O ⇌ 3 Hydroxydodecanoic 6 en acid + Coenzyme A + H+ in the cytosol. R hydroxy acyl CoA thioesterase  C121d6, no gene assigned.
- 3 oxo 6Z dodedecenyl CoA + H+ + Nicotinamide adenine dinucleotide phosphate - reduced ⇌ 3 hydroxy 6Z dodedecenyl CoA + Nicotinamide adenine dinucleotide phosphate in the cytosol. R  Hydroxyacyl CoANADP oxidoreductase, no gene assigned.
- 3 Hydroxy 4Z decenic acid + ATP + Coenzyme A ⇌ 3 Hydroxy 4Z decenoyl CoA + AMP + Diphosphate in the cytosol. R 3 Hydroxyacid Acyl CoA Synthetase  C101, no gene assigned.
- 3 Hydroxy 4Z decenoyl CoA ⇌ 2 trans 4 cis decadienoyl CoA + H2O in the cytosol. 3 hydroxyacyl Coa dehydratase   R  3 hydroxy  4Z  decenyl CoA, no gene assigned.
- 3 Hydroxy 4Z decenoyl CoA + H2O ⇌ 3 Hydroxy 4Z decenic acid + Coenzyme A + H+ in the cytosol. R hydroxy phenyl acyl CoA thioesterase  C101, no gene assigned.
- 3 oxo 4Z decenoyl CoA + H+ + Nicotinamide adenine dinucleotide phosphate - reduced ⇌ 3 Hydroxy 4Z decenoyl CoA + Nicotinamide adenine dinucleotide phosphate in the cytosol. 3R  3 Hydroxyacyl CoANADP oxidoreductase, no gene assigned.
- (R)-Hydroxyoctanoyl-CoA + H2O ⇌ 3 hydroxyoctanoic acid + Coenzyme A + H+ in the cytosol. R hydroxy acyl CoA thioesterase  C80, no gene assigned.
- (R)-Hydroxyoctanoyl-CoA ⇌ H2O + Trans-Oct-2-enoyl-CoA in the cytosol. 3 hydroxyacyl Coa dehydratase   3R  3 hydroxyoctanoyl CoA, no gene assigned.
- 3-Oxooctanoyl-CoA + H+ + Nicotinamide adenine dinucleotide phosphate - reduced ⇌ (R)-Hydroxyoctanoyl-CoA + Nicotinamide adenine dinucleotide phosphate in the cytosol. 3R  3 Hydroxyacyl CoANADP oxidoreductase (EC 1.1.1.36), no gene assigned.
- 3 Hydroxy 4 acetylthiobutanyl CoA + H2O ⇌ 3 Hydroxy 4 acetylthiobutanoic acid + Coenzyme A + H+ in the cytosol. 3 Hydroxy 4 Acetylthiobutanoyl CoA Hydrolase, no gene assigned.
- 3 Hydroxyhexadecanoic acid + ATP + Coenzyme A ⇌ 3 Hydroxyhexadecanoyl CoA + AMP + Diphosphate in the cytosol. R 3 Hydroxyacid Acyl CoA Synthetase  C160, no gene assigned.
- 3 Hydroxyhexadecanoyl CoA ⇌ H2O + Trans-Hexadec-2-enoyl-CoA in the cytosol. 3 hydroxyacyl Coa dehydratase   3R  3 hydroxyhexadecanoyl CoA, no gene assigned.
- 3 Hydroxyhexadecanoyl CoA + H2O ⇌ 3 Hydroxyhexadecanoic acid + Coenzyme A + H+ in the cytosol. R hydroxy acyl CoA thioesterase  C160, no gene assigned.

Subsystem: PHAs Metabolism